One subsystem of Path2Models BMID000000141221, a genome-scale metabolic model of Pectobacterium carotovorum subsp. carotovorum (strain PC1): 16 reactions and 21 genes.
The model assigns no subsystems; reactions are grouped by the KEGG pathway of their KEGG reaction, so a group may be only a fragment of its pathway. Arrows are two-way because the pipeline did not curate directions.

- H(+) + L-glutamine zwitterion + ADP + phosphate <=> NH4(+) + ATP + L-glutamate in the intracellular. L-Glutamate:ammonia ligase (ADP-forming) (EC 6.3.1.2), encoded by PC1_4220. KEGG R00253.
- H(+) + 2-oxoglutarate + L-glutamine zwitterion + NADPH <=> NADP(+) + 2 L-glutamate in the intracellular. L-Glutamate:NADP+ oxidoreductase (transaminating) (EC 1.4.1.13), encoded by PC1_0298 or PC1_0299 or PC1_1783 or PC1_4200 or PC1_1200. KEGG R00114.
- H(+) + NADH(2-) + 2-oxoglutarate + L-glutamine zwitterion <=> NAD(+) + 2 L-glutamate in the intracellular. L-glutamate:NAD+ oxidoreductase (transaminating) (EC 1.4.1.14), encoded by PC1_0298 or PC1_0299 or PC1_1783 or PC1_4200 or PC1_1200. KEGG R00093.
- H2O + NADP(+) + L-glutamate <=> H(+) + NH4(+) + 2-oxoglutarate + NADPH in the intracellular. L-Glutamate:NADP+ oxidoreductase (deaminating) (EC 1.4.1.13, 1.4.1.2, 1.4.1.3, 1.4.1.4), encoded by PC1_4200 or PC1_0298 or PC1_0299 or PC1_1783. KEGG R00248.
- H2O + NAD(+) + L-glutamate <=> H(+) + NADH(2-) + NH4(+) + 2-oxoglutarate in the intracellular. L-glutamate:NAD+ oxidoreductase (deaminating) (EC 1.4.1.2, 1.4.1.3, 1.4.1.4), encoded by PC1_4200 or PC1_0298 or PC1_0299 or PC1_1783. KEGG R00243.
- 5 H(+) + 3 NADH(2-) + nitrite <=> NH4(+) + 2 H2O + 3 NAD(+) in the intracellular. NIRBD-RXN.c (EC 1.6.6.-, 1.7.1.4), encoded by PC1_2730 or PC1_3869 or PC1_3870 or PC1_2432. KEGG R00787.
- H(+) + NADH(2-) + nitrate <=> nitrite + H2O + NAD(+) in the intracellular. nitrite:NAD+ oxidoreductase (EC 1.17.3.2, 1.7.1.1, 1.7.1.2), encoded by PC1_2256 or PC1_2257 or PC1_2258 or PC1_2259 or PC1_2411 or PC1_2414 or PC1_2729. KEGG R00794.
- nitrite + H2O + an oxidized electron acceptor <=> nitrate + AH2 in the intracellular. nitrite:acceptor oxidoreductase (EC 1.7.99.4), encoded by PC1_2256 or PC1_2257 or PC1_2258 or PC1_2259 or PC1_2411 or PC1_2414 or PC1_2729. KEGG R00798.
- nitrite + 2 oxidized ferredoxin + H2O <=> 2 reduced ferredoxin + nitrate in the intracellular. nitrite:ferredoxin oxidoreductase (EC 1.7.7.2), encoded by PC1_2256 or PC1_2257 or PC1_2258 or PC1_2259 or PC1_2411 or PC1_2414 or PC1_2729. KEGG R00791.
- 8 H(+) + 8 reduced ferredoxin + 16 H2O + 16 ATP + dinitrogen <=> 2 NH4(+) + 8 oxidized ferredoxin + 16 ADP + 16 phosphate + H2 in the intracellular. reduced ferredoxin:dinitrogen oxidoreductase (ATP-hydrolysing) (EC 1.18.6.1), encoded by PC1_1207. KEGG R05185.
- 7 H(+) + nitrite + 6 reduced ferredoxin <=> NH4(+) + 6 oxidized ferredoxin + 2 H2O in the intracellular. Ammonia:ferredoxin oxidoreductase (EC 1.7.7.1), encoded by PC1_2432 or PC1_2730 or PC1_3869 or PC1_3870. KEGG R00790.
- 6 H(+) + nitrite + 6 ferrocytochrome c <=> NH4(+) + 2 H2O + 6 ferricytochrome c in the intracellular. ammonia:ferricytochrome-c oxidoreductase (EC 1.7.2.2), encoded by PC1_2432 or PC1_2730 or PC1_3869 or PC1_3870. KEGG R05712.
- 5 H(+) + nitrite + 3 NADPH <=> NH4(+) + 2 H2O + 3 NADP(+) in the intracellular. Nitrite reductase (NAD(P)H) (EC 1.7.1.4), encoded by PC1_2730 or PC1_3869 or PC1_3870 or PC1_2432. KEGG R00789.
- H(+) + nitrate + NADPH <=> nitrite + H2O + NADP(+) in the intracellular. nitrite:NADP+ oxidoreductase (EC 1.7.1.1, 1.7.1.2, 1.7.1.3), encoded by PC1_2256 or PC1_2257 or PC1_2258 or PC1_2259 or PC1_2411 or PC1_2414 or PC1_2729. KEGG R00796.
- H2O + ATP + 6 a reduced flavodoxin + dinitrogen <=> 2 NH4(+) + 6 an oxidized flavodoxin + ADP + phosphate in the intracellular. Reduced flavodoxin:dinitrogen oxidoreductase (ATP-hydrolysing) (EC 1.19.6.1), encoded by PC1_1207. KEGG R05186.
- H(+) + bicarbonate <=> CO(2) + H2O in the intracellular. carbonate hydro-lyase (carbon-dioxide-forming) (EC 1.6.5.4, 4.2.1.1), encoded by PC1_0238 or PC1_0412 or PC1_3123. KEGG R00132, R10092.

Genes: PC1_0298, PC1_0299, PC1_1783, PC1_4200, PC1_1200, PC1_4220, PC1_2256, PC1_2257, PC1_2258, PC1_2259, PC1_2411, PC1_2414, PC1_2729, PC1_2432, PC1_2730, PC1_3869, PC1_3870, PC1_0238, PC1_0412, PC1_3123, PC1_1207

Subsystem: Nitrogen metabolism